One subsystem of Path2Models BMID000000142768, a genome-scale metabolic model of Chlamydia trachomatis L1/1322/p2: 13 reactions and 20 genes.
The model assigns no subsystems; reactions are grouped by the KEGG pathway of their KEGG reaction, so a group may be only a fragment of its pathway. Arrows are two-way because the pipeline did not curate directions.

1. protoheme ferro-lyase (protoporphyrin-forming), EC 4.99.1.1
   2 H(+) + heme b ⇌ Fe(2+) + Protoporphyrin  (intracellular)
   Genes: L11322_00510 or MetaCyc_GJU4_515_MONOMER

2. protoporphyrinogen-IX:oxygen oxidoreductase, EC 1.3.3.4
   3 hydrogen peroxide + Protoporphyrin ⇌ protoporphyrinogen(2-) + 3 dioxygen  (intracellular)
   Genes: L11322_00790 or MetaCyc_GJU4_790_MONOMER

3. Coproporphyrinogen:oxygen oxidoreductase(decarboxylating), EC 1.3.3.3
   2 H(+) + dioxygen + coproporphyrinogen III(4-) ⇌ 2 CO(2) + 2 H2O + protoporphyrinogen(2-)  (intracellular)
   Genes: L11322_00054 or L11322_00791 or MetaCyc_GJU4_791_MONOMER

4. coproporphyrinogen-III:S-adenosyl-L-methionine oxidoreductase(decarboxylating), EC 1.3.99.22
   2 CO(2) + 2 5'-deoxyadenosine + protoporphyrinogen(2-) + 2 L-methionine zwitterion ⇌ 2 S-adenosyl-L-methionine + coproporphyrinogen III(4-)  (intracellular)
   Genes: L11322_00054 or L11322_00791 or MetaCyc_GJU4_55_MONOMER

5. Uroporphyrinogen-III carboxy-lyase, EC 4.1.1.37
   4 H(+) + uroporphyrinogen III(8-) ⇌ 4 CO(2) + coproporphyrinogen III(4-)  (intracellular)
   Genes: L11322_00792 or MetaCyc_GJU4_792_MONOMER

6. Uroporphyrinogen I carboxy-lyase, EC 4.1.1.37
   4 H(+) + uroporphyrinogen I ⇌ 4 CO(2) + coproporphyrinogen I  (intracellular)
   Genes: L11322_00792 or MetaCyc_GJU4_792_MONOMER

7. protoporphyrinogen IX:menaquinone oxidoreductase, EC 1.3.5.3
   Protoporphyrin + 3 Menaquinol ⇌ protoporphyrinogen(2-) + 3 Menaquinone  (intracellular)
   Genes: L11322_00790

8. Hydroxymethylbilane hydro-lyase(cyclizing), EC 4.2.1.75
   H2O + uroporphyrinogen III(8-) ⇌ preuroporphyrinogen(8-)  (intracellular)
   Genes: L11322_00452

9. porphobilinogen:(4-[2-carboxyethyl]-3-[carboxymethyl]pyrrol-2-yl)methyltransferase (hydrolysing), EC 2.5.1.61, 4.2.1.24, 4.3.1.8
   H2O + 4 porphobilinogen(1-) ⇌ 4 NH4(+) + preuroporphyrinogen(8-)  (intracellular)
   Genes: L11322_00305

10. 5-aminolevulinate hydro-lyase (adding 5-aminolevulinate and cyclizing; porphobilinogen-forming), EC 4.2.1.24
   H(+) + 2 H2O + porphobilinogen(1-) ⇌ 2 5-aminolevulinate  (intracellular)
   Genes: L11322_00665 or MetaCyc_GJU4_667_MONOMER

11. (S)-4-Amino-5-oxopentanoate 4,5-aminomutase, EC 5.4.3.8
   5-aminolevulinate ⇌ (S)-4-amino-5-oxopentanoic acid zwitterion  (intracellular)
   Genes: L11322_00214 or MetaCyc_GJU4_221_MONOMER

12. L-glutamate-semialdehyde: NADP+ oxidoreductase(L-glutamyl-tRNA(Glu)-forming), EC 1.2.1.70
   H(+) + NADPH + L-glutamyl-tRNA(Glu) ⇌ (S)-4-amino-5-oxopentanoic acid zwitterion + NADP(+) + tRNA(Glu)  (intracellular)
   Genes: L11322_00697 or MetaCyc_GJU4_699_MONOMER

13. L-glutamate:tRNA(Glu) ligase (AMP-forming), EC 6.1.1.17, 6.1.1.24
   ATP + L-glutamate + tRNA(Glu) ⇌ diphosphate(3-) + AMP + L-glutamyl-tRNA(Glu)  (intracellular)
   Genes: L11322_00465 or MetaCyc_GJU4_472_MONOMER

Subsystem: Porphyrin and chlorophyll metabolism